A KEGG organism pathway
Organism: Nakamurella sp. PAMC28650 (Prokaryotes > Bacteria > Actinomycetota > Nakamurella) (part 2 of 2)
Derived from the reference map by orthology, which does not show that the pathway is active here.

Further reactions:
- Isocitrate <=> Glyoxylate. Isocitrate <=> Succinate + Glyoxylate (R00479, EC 4.1.3.1). Catalysed by isocitrate/methylisocitrate lyase: aceA (H7F38_24820).
- 3-Phospho-D-glycerate <=> 3-Phosphonooxypyruvate. 3-Phospho-D-glycerate + NAD+ <=> 3-Phosphonooxypyruvate + NADH + H+ (R01513, EC 1.1.1.95). Catalysed by D-3-phosphoglycerate dehydrogenase / 2-oxoglutarate reductase: H7F38_21690, H7F38_25110.
- D-Fructose 6-phosphate <=> D-Erythrose 4-phosphate. D-Fructose 6-phosphate + Orthophosphate <=> Acetyl phosphate + D-Erythrose 4-phosphate + H2O (R00761, EC 4.1.2.22). Catalysed by xylulose-5-phosphate/fructose-6-phosphate phosphoketolase: H7F38_14130.
- D-Fructose 6-phosphate <=> D-Fructose 1,6-bisphosphate. Diphosphate + D-Fructose 6-phosphate <=> Orthophosphate + D-Fructose 1,6-bisphosphate (R00764, EC 2.7.1.90). Catalysed by diphosphate-dependent phosphofructokinase: H7F38_20275.
- D-Ribose 5-phosphate <=> 5-Phospho-alpha-D-ribose 1-diphosphate. ATP + D-Ribose 5-phosphate <=> AMP + 5-Phospho-alpha-D-ribose 1-diphosphate (R01049, EC 2.7.6.1). Catalysed by ribose-phosphate pyrophosphokinase: H7F38_20665, H7F38_23385.
- L-Serine <=> O-Acetyl-L-serine. L-Serine + Acetyl-CoA <=> O-Acetyl-L-serine + CoA (R00586, EC 2.3.1.30). Catalysed by serine O-acetyltransferase: H7F38_06030, H7F38_17750.
- Hydrogen sulfide + O-Acetyl-L-serine <=> Acetate + L-Cysteine. O-Acetyl-L-serine + Hydrogen sulfide <=> L-Cysteine + Acetate (R00897, EC 2.5.1.47). Catalysed by cysteine synthase: H7F38_09150, cysK (H7F38_17745).
- L-Serine <=> 5,10-Methylenetetrahydromethanopterin. L-Serine + 5,6,7,8-Tetrahydromethanopterin <=> 5,10-Methylenetetrahydromethanopterin + Glycine + H2O (R09099, EC 2.1.2.1). Catalysed by glycine hydroxymethyltransferase: H7F38_07080.
- 2-Phospho-D-glycerate <=> 3-Phospho-D-glycerate (R01518, EC 5.4.2.11). Catalysed by 2,3-bisphosphoglycerate-dependent phosphoglycerate mutase: H7F38_25330; 2,3-bisphosphoglycerate-dependent phosphoglycerate mutase: H7F38_21780.
- alpha-D-Glucose 6-phosphate <=> beta-D-Fructose 6-phosphate (R02740, EC 5.3.1.9). Catalysed by glucose-6-phosphate isomerase: pgi.
- Benzene-1,2,4-triol <=> 2-Maleylacetate. Benzene-1,2,4-triol + Oxygen <=> 2-Maleylacetate (R03891, EC 1.13.11.37). Catalysed by hydroxyquinol 1,2-dioxygenase: H7F38_04270.
- Benzene-1,2,4-triol <=> 3-Hydroxy-cis,cis-muconate. Benzene-1,2,4-triol + Oxygen <=> 3-Hydroxy-cis,cis-muconate (R04061, EC 1.13.11.37). Catalysed by hydroxyquinol 1,2-dioxygenase: H7F38_04270.
- 3,4-Dihydroxybenzoate <=> 3-Carboxy-cis,cis-muconate. 3,4-Dihydroxybenzoate + Oxygen <=> 3-Carboxy-cis,cis-muconate (R01631, EC 1.13.11.3). Catalysed by protocatechuate 3,4-dioxygenase, alpha subunit: pcaG (H7F38_21075); protocatechuate 3,4-dioxygenase, beta subunit: pcaH (H7F38_21080).
- 3,4-Dihydroxybenzoate <=> 4-Carboxy-2-hydroxymuconate semialdehyde. 3,4-Dihydroxybenzoate + Oxygen <=> 4-Carboxy-2-hydroxymuconate semialdehyde (R01632, EC 1.13.11.8). Catalysed by protocatechuate 4,5-dioxygenase, alpha chain: H7F38_22080; protocatechuate 4,5-dioxygenase, beta chain: H7F38_22085.
- Formate <=> CO2. Formate + NAD+ <=> H+ + CO2 + NADH (R00519, EC 1.17.1.9). Catalysed by formate dehydrogenase major subunit: fdnG (H7F38_24240).
- 4-Hydroxybenzoate <=> 3,4-Dihydroxybenzoate. 4-Hydroxybenzoate + Oxygen + NADPH + H+ <=> 3,4-Dihydroxybenzoate + NADP+ + H2O (R01298, EC 1.14.13.2). Catalysed by p-hydroxybenzoate 3-monooxygenase: H7F38_21095.
- Formaldehyde <=> Formate. Formaldehyde + NAD+ + H2O <=> Formate + NADH + H+ (R00604, EC 1.2.1.46). Catalysed by glutathione-independent formaldehyde dehydrogenase: fdhA (H7F38_01330).
- Methylamine <=> N-Methyl-L-glutamate. Methylamine + L-Glutamate <=> Ammonia + N-Methyl-L-glutamate (R01586, EC 2.1.1.21). Catalysed by methylamine---glutamate N-methyltransferase subunit A: H7F38_09995; methylamine---glutamate N-methyltransferase subunit B: H7F38_10000; methylamine---glutamate N-methyltransferase subunit C: H7F38_10005.
- D-Gluconic acid <=> 6-Phospho-D-gluconate. ATP + D-Gluconic acid <=> ADP + 6-Phospho-D-gluconate (R01737, EC 2.7.1.12). Catalysed by gluconokinase: H7F38_12860.
- D-Gluconic acid <=> 2-Keto-D-gluconic acid. D-Gluconic acid + FAD <=> 2-Keto-D-gluconic acid + FADH2 (R01741, EC 1.1.99.3). Catalysed by gluconate 2-dehydrogenase gamma chain: H7F38_09870.
- L-Aspartate 4-semialdehyde <=> (2S,4S)-4-Hydroxy-2,3,4,5-tetrahydrodipicolinate. L-Aspartate 4-semialdehyde + Pyruvate <=> (2S,4S)-4-Hydroxy-2,3,4,5-tetrahydrodipicolinate + H2O (R10147, EC 4.3.3.7). Catalysed by 4-hydroxy-tetrahydrodipicolinate synthase: H7F38_05195, H7F38_11935, dapA (H7F38_17705).
- 3-Oxopimeloyl-CoA <=> Glutaryl-CoA. 3-Oxopimeloyl-CoA + CoA <=> Glutaryl-CoA + Acetyl-CoA (R05586, EC 2.3.1.16). Catalysed by acetyl-CoA acyltransferase: H7F38_01025, H7F38_13225.
- Urate <=> 5-Hydroxyisourate. Urate + Oxygen + H2O <=> 5-Hydroxyisourate + Hydrogen peroxide (R02106, EC 1.7.3.3). Catalysed by urate oxidase: pucL (H7F38_02225).
- 5-Hydroxyisourate <=> 5-Hydroxy-2-oxo-4-ureido-2,5-dihydro-1H-imidazole-5-carboxylate. 5-Hydroxyisourate + H2O <=> 5-Hydroxy-2-oxo-4-ureido-2,5-dihydro-1H-imidazole-5-carboxylate (R06601, EC 3.5.2.17). Catalysed by 5-hydroxyisourate hydrolase: uraH (H7F38_02230).
- 5-Hydroxy-2-oxo-4-ureido-2,5-dihydro-1H-imidazole-5-carboxylate <=> (S)-Allantoin. 5-Hydroxy-2-oxo-4-ureido-2,5-dihydro-1H-imidazole-5-carboxylate <=> (S)-Allantoin + CO2 (R06604, EC 4.1.1.97). Catalysed by 2-oxo-4-hydroxy-4-carboxy-5-ureidoimidazoline decarboxylase: uraD (H7F38_02235).
- (S)-Allantoin <=> Allantoate. (S)-Allantoin + H2O <=> Allantoate (R02425, EC 3.5.2.5). Catalysed by allantoinase: allB (H7F38_02260).
- Allantoate <=> (S)-Ureidoglycolate + Urea. Allantoate + H2O <=> (S)-Ureidoglycolate + Urea (R02422, EC 3.5.3.4). Catalysed by allantoicase: alc (H7F38_02255).
- Urea <=> HCO3- + Ammonia. Urea + 2 H2O <=> HCO3- + 2 Ammonia (R13420, EC 3.5.1.5). Catalysed by urease subunit alpha: H7F38_02200; urease subunit beta: ureB (H7F38_02205); urease subunit gamma: H7F38_02210.
- Ammonia <=> L-Glutamine. ATP + L-Glutamate + Ammonia <=> ADP + Orthophosphate + L-Glutamine (R00253, EC 6.3.1.2). Catalysed by glutamine synthetase: glnA (H7F38_15105), glnA (H7F38_20025), H7F38_20125, H7F38_20580, H7F38_25015.
- (S)-Allantoin <=> (R)(-)-Allantoin (R03925, EC 5.1.99.3). Catalysed by allantoin racemase: H7F38_02245, H7F38_12045.
- 1,3,7-Trimethyluric acid <=> 3,6,8-Trimethylallantoin. 1,3,7-Trimethyluric acid + Oxygen + 2 H2O <=> 3,6,8-Trimethylallantoin + CO2 + Hydrogen peroxide (R07981, EC 1.7.3.3). Catalysed by urate oxidase: pucL.
- Acrylic acid <=> Acrylamide. Acrylic acid + Ammonia <=> Acrylamide + H2O (R05551, EC 3.5.1.4). Catalysed by amidase: H7F38_04165.
- 3'-Phosphoadenylyl sulfate <=> Adenylyl sulfate. 3'-Phosphoadenylyl sulfate + H2O <=> Adenylyl sulfate + Orthophosphate (R00508, EC 3.1.3.7). Catalysed by bifunctional oligoribonuclease and PAP phosphatase NrnA: H7F38_17890.
- O-Succinyl-L-homoserine + Hydrogen sulfide <=> L-Homocysteine + Succinate (R01288, EC 2.5.1.48). Catalysed by cystathionine gamma-synthase: H7F38_08745, H7F38_23135.
- Hydrogen sulfide <=> Polysulfide. n Hydrogen sulfide + n Quinone <=> Polysulfide + n Hydroquinone (R10152, EC 1.8.5.4). Catalysed by sulfide:quinone oxidoreductase: H7F38_01385.
- Thiosulfate <=> Sulfite. Thiosulfate + Cyanide ion <=> Sulfite + Thiocyanate (R01931, EC 2.8.1.1). Catalysed by thiosulfate/3-mercaptopyruvate sulfurtransferase: H7F38_00325, H7F38_12890.
- Parapyruvate <=> Pyruvate. Parapyruvate <=> 2 Pyruvate (R00008, EC 4.1.3.17). Catalysed by 4-hydroxy-4-methyl-2-oxoglutarate aldolase: H7F38_22065.
- D-Glucose 1-phosphate <=> UDP-glucose. UTP + D-Glucose 1-phosphate <=> Diphosphate + UDP-glucose (R00289, EC 2.7.7.9). Catalysed by UTP--glucose-1-phosphate uridylyltransferase: H7F38_12465.
- UDP-glucose <=> UDP-glucuronate. UDP-glucose + H2O + 2 NAD+ <=> UDP-glucuronate + 2 NADH + 2 H+ (R00286, EC 1.1.1.22). Catalysed by UDPglucose 6-dehydrogenase: H7F38_02600, H7F38_06080, H7F38_23350.
- 4-Carboxy-4-hydroxy-2-oxoadipate <=> Pyruvate + Oxaloacetate. 4-Carboxy-4-hydroxy-2-oxoadipate <=> Oxaloacetate + Pyruvate (R00350, EC 4.1.3.17). Catalysed by 4-hydroxy-4-methyl-2-oxoglutarate aldolase: H7F38_22065.
- O-Phospho-L-serine <=> L-Serine. O-Phospho-L-serine + H2O <=> L-Serine + Orthophosphate (R00582, EC 3.1.3.3). Catalysed by phosphoserine phosphatase: serB (H7F38_20740).
- Ethanol <=> Acetaldehyde. Ethanol + NADP+ <=> Acetaldehyde + NADPH + H+ (R00746, EC 1.1.1.2). Catalysed by alcohol dehydrogenase (NADP+): H7F38_07405.
- Ethanol <=> Acetaldehyde. Ethanol + NAD+ <=> Acetaldehyde + NADH + H+ (R00754, EC 1.1.1.1). Catalysed by alcohol dehydrogenase: H7F38_06110; alcohol dehydrogenase, propanol-preferring: adhP (H7F38_18850), H7F38_18900.
- D-Fructose 1-phosphate <=> Glycerone phosphate. D-Fructose 1-phosphate <=> Glycerone phosphate + D-Glyceraldehyde (R02568, EC 4.1.2.13). Catalysed by fructose-bisphosphate aldolase, class I: H7F38_19005; fructose-bisphosphate aldolase, class II: fbaA, H7F38_25100.
- alpha-D-Glucose <=> beta-D-Glucose (R01602, EC 5.1.3.3). Catalysed by aldose 1-epimerase: H7F38_05365, H7F38_24555.
- beta-D-Glucose <=> beta-D-Glucose 6-phosphate. ATP + beta-D-Glucose <=> ADP + beta-D-Glucose 6-phosphate (R01600, EC 2.7.1.2). Catalysed by glucokinase: H7F38_10495, H7F38_15260, H7F38_23130.
- beta-D-Glucose <=> beta-D-Glucose 6-phosphate. Polyphosphate + beta-D-Glucose <=> Polyphosphate + beta-D-Glucose 6-phosphate (R02187, EC 2.7.1.63). Catalysed by polyphosphate glucokinase: H7F38_13095.
- alpha-D-Glucose <=> alpha-D-Glucose 6-phosphate. ATP + alpha-D-Glucose <=> ADP + alpha-D-Glucose 6-phosphate (R01786, EC 2.7.1.2). Catalysed by glucokinase: H7F38_10495, H7F38_15260, H7F38_23130.
- alpha-D-Glucose <=> alpha-D-Glucose 6-phosphate. Polyphosphate + alpha-D-Glucose <=> Polyphosphate + alpha-D-Glucose 6-phosphate (R02189, EC 2.7.1.63). Catalysed by polyphosphate glucokinase: H7F38_13095.
- D-Glucose 1-phosphate <=> alpha-D-Glucose 6-phosphate (R00959, EC 5.4.2.2). Catalysed by phosphoglucomutase: H7F38_00400.
- myo-Inositol <=> 2,4,6/3,5-Pentahydroxycyclohexanone. myo-Inositol + NAD+ <=> 2,4,6/3,5-Pentahydroxycyclohexanone + NADH + H+ (R01183, EC 1.1.1.18). Catalysed by myo-inositol 2-dehydrogenase / D-chiro-inositol 1-dehydrogenase: H7F38_06370, H7F38_23465.
- 2,4,6/3,5-Pentahydroxycyclohexanone <=> 3D-3,5/4-Trihydroxycyclohexane-1,2-dione. 2,4,6/3,5-Pentahydroxycyclohexanone <=> 3D-3,5/4-Trihydroxycyclohexane-1,2-dione + H2O (R02782, EC 4.2.1.44). Catalysed by inosose dehydratase: H7F38_23425, H7F38_23455.
- 3D-3,5/4-Trihydroxycyclohexane-1,2-dione <=> 5-Deoxy-D-glucuronate. 3D-3,5/4-Trihydroxycyclohexane-1,2-dione + H2O <=> 5-Deoxy-D-glucuronate (R08603, EC 3.7.1.22). Catalysed by 3D-(3,5/4)-trihydroxycyclohexane-1,2-dione acylhydrolase (decyclizing): iolD (H7F38_23490).
- 5-Deoxy-D-glucuronate <=> 2-Deoxy-5-keto-D-gluconic acid (R08503, EC 5.3.1.30). Catalysed by 5-deoxy-glucuronate isomerase: iolB (H7F38_23495).
- 2-Deoxy-5-keto-D-gluconic acid <=> 2-Deoxy-5-keto-D-gluconic acid 6-phosphate. 2-Deoxy-5-keto-D-gluconic acid + ATP <=> 2-Deoxy-5-keto-D-gluconic acid 6-phosphate + ADP (R05661, EC 2.7.1.92). Catalysed by 5-dehydro-2-deoxygluconokinase: iolC (H7F38_23505).
- Benzoyl phosphate <=> Benzoate. Benzoyl phosphate + H2O <=> Benzoate + Orthophosphate (R01421, EC 3.6.1.7). Catalysed by acylphosphatase: H7F38_20055.
- Pyridoxine <=> Pyridoxal. Pyridoxine + NADP+ <=> Pyridoxal + NADPH + H+ (R01708, EC 1.1.1.65). Catalysed by pyridoxine 4-dehydrogenase: H7F38_06665, H7F38_13330, H7F38_24475.
- Pyridoxamine <=> Pyridoxal. Pyridoxamine + H2O + Oxygen <=> Pyridoxal + Ammonia + Hydrogen peroxide (R01710, EC 1.4.3.5). Catalysed by pyridoxamine 5'-phosphate oxidase: pdxH (H7F38_24575), H7F38_24850.
- Pyridoxine <=> Pyridoxal. Pyridoxine + Oxygen <=> Pyridoxal + Hydrogen peroxide (R01711, EC 1.4.3.5). Catalysed by pyridoxamine 5'-phosphate oxidase: pdxH, H7F38_24850.
- L-Homoserine <=> O-Phospho-L-homoserine. ATP + L-Homoserine <=> ADP + O-Phospho-L-homoserine (R01771, EC 2.7.1.39). Catalysed by homoserine kinase: H7F38_18410.
- O-Phospho-L-homoserine <=> L-Threonine. O-Phospho-L-homoserine + H2O <=> L-Threonine + Orthophosphate (R01466, EC 4.2.3.1). Catalysed by threonine synthase: H7F38_18415, H7F38_21390.
- L-Threonine <=> Glycine. L-Threonine <=> Glycine + Acetaldehyde (R00751, EC 4.1.2.48). Catalysed by threonine aldolase: H7F38_23405.
- L-Homoserine <=> L-Aspartate 4-semialdehyde. L-Homoserine + NAD+ <=> L-Aspartate 4-semialdehyde + NADH + H+ (R01773, EC 1.1.1.3). Catalysed by homoserine dehydrogenase: H7F38_18420.
- L-Homoserine <=> L-Aspartate 4-semialdehyde. L-Homoserine + NADP+ <=> L-Aspartate 4-semialdehyde + NADPH + H+ (R01775, EC 1.1.1.3). Catalysed by homoserine dehydrogenase: H7F38_18420.
- L-Homoserine <=> O-Succinyl-L-homoserine. Succinyl-CoA + L-Homoserine <=> CoA + O-Succinyl-L-homoserine (R01777, EC 2.3.1.46). Catalysed by homoserine O-acetyltransferase/O-succinyltransferase: H7F38_08115, H7F38_23245.
- L-Rhamnose <=> L-Rhamnulose (R02437, EC 5.3.1.14). Catalysed by L-rhamnose isomerase / sugar isomerase: rhaI (H7F38_02010).
- L-Rhamnulose <=> L-Rhamnulose 1-phosphate. ATP + L-Rhamnulose <=> ADP + L-Rhamnulose 1-phosphate (R03014, EC 2.7.1.5). Catalysed by rhamnulokinase: H7F38_01975.
- D-Mannonate <=> D-Fructuronate. D-Mannonate + NAD+ <=> D-Fructuronate + NADH + H+ (R02454, EC 1.1.1.57). Catalysed by fructuronate reductase: H7F38_15565.
- Cyclohexanone <=> epsilon-Caprolactone. Cyclohexanone + Oxygen + NADPH + H+ <=> epsilon-Caprolactone + NADP+ + H2O (R02231, EC 1.14.13.22). Catalysed by cyclohexanone monooxygenase: H7F38_01100.
- N-Succinyl-LL-2,6-diaminoheptanedioate <=> LL-2,6-Diaminoheptanedioate. N-Succinyl-LL-2,6-diaminoheptanedioate + H2O <=> Succinate + LL-2,6-Diaminoheptanedioate (R02734, EC 3.5.1.18). Catalysed by succinyl-diaminopimelate desuccinylase: H7F38_17315, H7F38_22650.
- LL-2,6-Diaminoheptanedioate <=> meso-2,6-Diaminoheptanedioate (R02735, EC 5.1.1.7). Catalysed by diaminopimelate epimerase: H7F38_12625.
- meso-2,6-Diaminoheptanedioate <=> L-Lysine. meso-2,6-Diaminoheptanedioate <=> L-Lysine + CO2 (R00451, EC 4.1.1.20). Catalysed by diaminopimelate decarboxylase: lysA (H7F38_00455), lysA (H7F38_18430).
- Vanillate <=> 3,4-Dihydroxybenzoate. Vanillate + Oxygen + NADH + H+ <=> 3,4-Dihydroxybenzoate + NAD+ + H2O + Formaldehyde (R05274, EC 1.14.13.82). Catalysed by vanillate monooxygenase: H7F38_22045.
- 2-Hydroxycyclohexan-1-one <=> 1-Oxa-2-oxo-3-hydroxycycloheptane. NADPH + 2-Hydroxycyclohexan-1-one + H+ + Oxygen <=> NADP+ + 1-Oxa-2-oxo-3-hydroxycycloheptane + H2O (R06622, EC 1.14.13.22). Catalysed by cyclohexanone monooxygenase: H7F38_01100.
- 2-Carboxy-2,5-dihydro-5-oxofuran-2-acetate <=> 3-Carboxy-cis,cis-muconate (R03307, EC 5.5.1.2). Catalysed by 3-carboxy-cis,cis-muconate cycloisomerase: H7F38_21070.
- 2-Carboxy-2,5-dihydro-5-oxofuran-2-acetate <=> 2-Oxo-2,3-dihydrofuran-5-acetate. 2-Carboxy-2,5-dihydro-5-oxofuran-2-acetate <=> 2-Oxo-2,3-dihydrofuran-5-acetate + CO2 (R03470, EC 4.1.1.44). Catalysed by 4-carboxymuconolactone decarboxylase: H7F38_21060.
- D-Allose 6-phosphate <=> D-Allulose 6-phosphate (R09030, EC 5.3.1.6). Catalysed by ribose 5-phosphate isomerase B: H7F38_20290.
- 7-Methyl-3-oxo-6-octenoyl-CoA <=> 5-Methylhex-4-enoyl-CoA + Acetyl-CoA. 7-Methyl-3-oxo-6-octenoyl-CoA + CoA <=> 5-Methylhex-4-enoyl-CoA + Acetyl-CoA (R08091, EC 2.3.1.16). Catalysed by acetyl-CoA acyltransferase: H7F38_01025, H7F38_13225.
- 5-Methyl-3-oxo-4-hexenoyl-CoA <=> 3-Methylcrotonyl-CoA. 5-Methyl-3-oxo-4-hexenoyl-CoA + CoA <=> 3-Methylcrotonyl-CoA + Acetyl-CoA (R08095, EC 2.3.1.16). Catalysed by acetyl-CoA acyltransferase: H7F38_01025, H7F38_13225.
- O-Phospho-L-serine <=> 3-Phosphonooxypyruvate. O-Phospho-L-serine + 2-Oxoglutarate <=> 3-Phosphonooxypyruvate + L-Glutamate (R04173, EC 2.6.1.52). Catalysed by phosphoserine aminotransferase: H7F38_24585.
- 2,3,4,5-Tetrahydrodipicolinate <=> (2S,4S)-4-Hydroxy-2,3,4,5-tetrahydrodipicolinate. 2,3,4,5-Tetrahydrodipicolinate + NAD+ + H2O <=> (2S,4S)-4-Hydroxy-2,3,4,5-tetrahydrodipicolinate + NADH + H+ (R04198, EC 1.17.1.8). Catalysed by 4-hydroxy-tetrahydrodipicolinate reductase: H7F38_17840.
- 2,3,4,5-Tetrahydrodipicolinate <=> (2S,4S)-4-Hydroxy-2,3,4,5-tetrahydrodipicolinate. 2,3,4,5-Tetrahydrodipicolinate + NADP+ + H2O <=> (2S,4S)-4-Hydroxy-2,3,4,5-tetrahydrodipicolinate + NADPH + H+ (R04199, EC 1.17.1.8). Catalysed by 4-hydroxy-tetrahydrodipicolinate reductase: H7F38_17840.
- Protoanemonin <=> cis-Acetylacrylate. Protoanemonin + H2O <=> cis-Acetylacrylate (R05510, EC 3.1.1.45). Catalysed by carboxymethylenebutenolidase: H7F38_03145.
- 2,3,4,5-Tetrahydrodipicolinate <=> N-Succinyl-2-L-amino-6-oxoheptanedioate. Succinyl-CoA + 2,3,4,5-Tetrahydrodipicolinate + H2O <=> CoA + N-Succinyl-2-L-amino-6-oxoheptanedioate (R04365, EC 2.3.1.117). Catalysed by 2,3,4,5-tetrahydropyridine-2,6-dicarboxylate N-succinyltransferase: dapD (H7F38_22660).
- N-Succinyl-LL-2,6-diaminoheptanedioate <=> N-Succinyl-2-L-amino-6-oxoheptanedioate. N-Succinyl-LL-2,6-diaminoheptanedioate + 2-Oxoglutarate <=> N-Succinyl-2-L-amino-6-oxoheptanedioate + L-Glutamate (R04475, EC 2.6.1.17). Catalysed by acetylornithine/N-succinyldiaminopimelate aminotransferase: H7F38_12170; N-succinyldiaminopimelate aminotransferase: H7F38_08860.
- cis-4-Carboxymethylenebut-2-en-4-olide <=> 2-Maleylacetate. cis-4-Carboxymethylenebut-2-en-4-olide + H2O <=> 2-Maleylacetate (R03893, EC 3.1.1.45). Catalysed by carboxymethylenebutenolidase: H7F38_03145.
- 1,2-Dichloroethane <=> 2-Chloroethanol. 1,2-Dichloroethane + H2O <=> 2-Chloroethanol + Hydrochloric acid (R05284, EC 3.8.1.5). Catalysed by haloalkane dehalogenase: H7F38_01020.
- Chloroacetaldehyde <=> Chloroacetic acid. Chloroacetaldehyde + NAD+ + H2O <=> Chloroacetic acid + NADH + H+ (R05286, EC 1.2.1.3). Catalysed by aldehyde dehydrogenase (NAD+): H7F38_01075, H7F38_10930, H7F38_18615.
- trans-1,3-Dichloropropene <=> trans-3-Chloro-2-propene-1-ol. trans-1,3-Dichloropropene + H2O <=> trans-3-Chloro-2-propene-1-ol + Hydrochloric acid (R05367, EC 3.8.1.5). Catalysed by haloalkane dehalogenase: H7F38_01020.
- trans-3-Chloro-2-propene-1-ol <=> trans-3-Chloroallyl aldehyde. trans-3-Chloro-2-propene-1-ol + NAD+ <=> trans-3-Chloroallyl aldehyde + NADH + H+ (R05233, EC 1.1.1.1). Catalysed by alcohol dehydrogenase: H7F38_06110; alcohol dehydrogenase, propanol-preferring: adhP, H7F38_18900.
- trans-3-Chloroallyl aldehyde <=> trans-3-Chloroacrylic acid. trans-3-Chloroallyl aldehyde + H2O <=> trans-3-Chloroacrylic acid + 2 H+ (R05237, EC 1.2.1.3). Catalysed by aldehyde dehydrogenase (NAD+): H7F38_01075, H7F38_10930, H7F38_18615.
- cis-1,3-Dichloropropene <=> cis-3-Chloro-2-propene-1-ol. cis-1,3-Dichloropropene + H2O <=> cis-3-Chloro-2-propene-1-ol + Hydrochloric acid (R05368, EC 3.8.1.5). Catalysed by haloalkane dehalogenase: H7F38_01020.
- cis-3-Chloro-2-propene-1-ol <=> cis-3-Chloroallyl aldehyde. cis-3-Chloro-2-propene-1-ol + NAD+ <=> cis-3-Chloroallyl aldehyde + NADH + H+ (R05234, EC 1.1.1.1). Catalysed by alcohol dehydrogenase: H7F38_06110; alcohol dehydrogenase, propanol-preferring: adhP, H7F38_18900.
- cis-3-Chloroallyl aldehyde <=> cis-3-Chloroacrylic acid. cis-3-Chloroallyl aldehyde + H2O <=> cis-3-Chloroacrylic acid + 2 H+ (R05238, EC 1.2.1.3). Catalysed by aldehyde dehydrogenase (NAD+): H7F38_01075, H7F38_10930, H7F38_18615.
- 1,3,4,6-Tetrachloro-1,4-cyclohexadiene <=> 2,4,5-Trichloro-2,5-cyclohexadiene-1-ol. 1,3,4,6-Tetrachloro-1,4-cyclohexadiene + H2O <=> 2,4,5-Trichloro-2,5-cyclohexadiene-1-ol + Hydrochloric acid (R05369, EC 3.8.1.5). Catalysed by haloalkane dehalogenase: H7F38_01020.
- 2,4,5-Trichloro-2,5-cyclohexadiene-1-ol <=> 2,5-Dichloro-2,5-cyclohexadiene-1,4-diol. 2,4,5-Trichloro-2,5-cyclohexadiene-1-ol + H2O <=> 2,5-Dichloro-2,5-cyclohexadiene-1,4-diol + Hydrochloric acid (R05370, EC 3.8.1.5). Catalysed by haloalkane dehalogenase: H7F38_01020.
- 2,4-Dichlorophenol <=> 3,5-Dichlorocatechol. 2,4-Dichlorophenol + Oxygen + NADPH + H+ <=> 3,5-Dichlorocatechol + NADP+ + H2O (R03997, EC 1.14.13.20). Catalysed by 2,4-dichlorophenol 6-monooxygenase: H7F38_04265.
- Phenylacetaldehyde <=> Phenylacetic acid. Phenylacetaldehyde + NAD+ + H2O <=> Phenylacetic acid + NADH + H+ (R02536, EC 1.2.1.5). Catalysed by aldehyde dehydrogenase (NAD(P)+): H7F38_24465.
- Phenylacetaldehyde <=> Phenylacetic acid. Phenylacetaldehyde + NADP+ + H2O <=> Phenylacetic acid + NADPH + H+ (R02537, EC 1.2.1.5). Catalysed by aldehyde dehydrogenase (NAD(P)+): H7F38_24465.
- Benzoylacetyl-CoA <=> Benzoyl-CoA. Benzoylacetyl-CoA + CoA <=> Benzoyl-CoA + Acetyl-CoA (R05506, EC 2.3.1.16). Catalysed by acetyl-CoA acyltransferase: H7F38_01025, H7F38_13225.
- 3-(3-Hydroxyphenyl)propanoic acid <=> 3-(2,3-Dihydroxyphenyl)propanoate. 3-(3-Hydroxyphenyl)propanoic acid + Oxygen + NADH + H+ <=> 3-(2,3-Dihydroxyphenyl)propanoate + H2O + NAD+ (R06786, EC 1.14.13.127). Catalysed by 3-(3-hydroxy-phenyl)propionate hydroxylase: H7F38_13635.
- 4-Chlorophenol <=> 4-Chlorocatechol. 4-Chlorophenol + Oxygen + NADPH + H+ <=> 4-Chlorocatechol + NADP+ + H2O (R05441, EC 1.14.13.20). Catalysed by 2,4-dichlorophenol 6-monooxygenase: H7F38_04265.
- cis-2-Chloro-4-carboxymethylenebut-2-en-1,4-olide <=> 2-Chloromaleylacetate. cis-2-Chloro-4-carboxymethylenebut-2-en-1,4-olide + H2O <=> 2-Chloromaleylacetate (R05511, EC 3.1.1.45). Catalysed by carboxymethylenebutenolidase: H7F38_03145.
- trans-4-Carboxymethylenebut-2-en-4-olide <=> 2-Maleylacetate. trans-4-Carboxymethylenebut-2-en-4-olide + H2O <=> 2-Maleylacetate (R06838, EC 3.1.1.45). Catalysed by carboxymethylenebutenolidase: H7F38_03145.
- Urea-1-carboxylate <=> CO2. Urea-1-carboxylate + H2O <=> 2 CO2 + 2 Ammonia (R00005, EC 3.5.1.54). Catalysed by allophanate hydrolase: atzF (H7F38_06935).
- Limonene-1,2-epoxide <=> Limonene-1,2-diol. Limonene-1,2-epoxide + H2O <=> Limonene-1,2-diol (R05784, EC 3.3.2.8). Catalysed by limonene-1,2-epoxide hydrolase: H7F38_14455.
- 2,5-Dichloro-carboxymethylenebut-2-en-4-olide <=> 2,5-Dichloro-4-oxohex-2-enedioate. 2,5-Dichloro-carboxymethylenebut-2-en-4-olide + H2O <=> 2,5-Dichloro-4-oxohex-2-enedioate (R06835, EC 3.1.1.45). Catalysed by carboxymethylenebutenolidase: H7F38_03145.
- 4'-Hydroxyacetophenone <=> 4-Hydroxyphenyl acetate. 4'-Hydroxyacetophenone + NADPH + H+ + Oxygen <=> 4-Hydroxyphenyl acetate + NADP+ + H2O (R06892, EC 1.14.13.84). Catalysed by 4-hydroxyacetophenone monooxygenase: H7F38_05510.
- 1-Hydroxymethylnaphthalene <=> 1-Naphthaldehyde. 1-Hydroxymethylnaphthalene + NAD+ <=> 1-Naphthaldehyde + NADH + H+ (R06917, EC 1.1.1.1). Catalysed by alcohol dehydrogenase: H7F38_06110; alcohol dehydrogenase, propanol-preferring: adhP, H7F38_18900.
- (2-Naphthyl)methanol <=> 2-Naphthaldehyde. (2-Naphthyl)methanol + NAD+ <=> 2-Naphthaldehyde + NADH + H+ (R06927, EC 1.1.1.1). Catalysed by alcohol dehydrogenase: H7F38_06110; alcohol dehydrogenase, propanol-preferring: adhP, H7F38_18900.
- 2-Phenylacetamide <=> Phenylacetic acid. 2-Phenylacetamide + H2O <=> Phenylacetic acid + Ammonia (R02540, EC 3.5.1.4). Catalysed by amidase: H7F38_04165.
- Phenylacetonitrile <=> Phenylacetic acid. Phenylacetonitrile + 2 H2O <=> Phenylacetic acid + Ammonia (R07855, EC 3.5.5.1). Catalysed by nitrilase: H7F38_06845.
- beta-1,2,3,4,5,6-Hexachlorocyclohexane <=> beta-2,3,4,5,6-Pentachlorocyclohexanol. beta-1,2,3,4,5,6-Hexachlorocyclohexane + H2O <=> beta-2,3,4,5,6-Pentachlorocyclohexanol + Hydrochloric acid (R07669, EC 3.8.1.5). Catalysed by haloalkane dehalogenase: H7F38_01020.
- beta-2,3,4,5,6-Pentachlorocyclohexanol <=> beta-2,3,5,6-Tetrachloro-1,4-cyclohexanediol. beta-2,3,4,5,6-Pentachlorocyclohexanol + H2O <=> beta-2,3,5,6-Tetrachloro-1,4-cyclohexanediol + Hydrochloric acid (R07670, EC 3.8.1.5). Catalysed by haloalkane dehalogenase: H7F38_01020.
- Benzonitrile <=> Benzoate. Benzonitrile + 2 H2O <=> Benzoate + Ammonia (R05591, EC 3.5.5.1). Catalysed by nitrilase: H7F38_06845.
- Benzamide <=> Benzoate. Benzamide + H2O <=> Benzoate + Ammonia (R05590, EC 3.5.1.4). Catalysed by amidase: H7F38_04165.
- 5-Fluoromuconolactone <=> 2-Maleylacetate. 5-Fluoromuconolactone + H2O <=> 2-Maleylacetate + Hydrofluoric acid (R08120, EC 3.1.1.45). Catalysed by carboxymethylenebutenolidase: H7F38_03145.
- 4-Fluoromuconolactone <=> 2-Maleylacetate. 4-Fluoromuconolactone + H2O <=> 2-Maleylacetate + Hydrofluoric acid (R08121, EC 3.1.1.45). Catalysed by carboxymethylenebutenolidase: H7F38_03145.
- L-Fucose <=> L-Fucono-1,5-lactone. L-Fucose + NAD+ <=> L-Fucono-1,5-lactone + NADH + H+ (R08926, EC 1.1.1.122). Catalysed by D-threo-aldose 1-dehydrogenase: H7F38_09880.
- 2,3,5-Trichlorodienelactone <=> 2,3,5-Trichloromaleylacetate. 2,3,5-Trichlorodienelactone + H2O <=> 2,3,5-Trichloromaleylacetate (R09136, EC 3.1.1.45). Catalysed by carboxymethylenebutenolidase: H7F38_03145.
- 3-Chloro-2-methyldienelactone <=> 3-Chloro-2-methylmaleylacetate. 3-Chloro-2-methyldienelactone + H2O <=> 3-Chloro-2-methylmaleylacetate (R09220, EC 3.1.1.45). Catalysed by carboxymethylenebutenolidase: H7F38_03145.
- 2-Chloro-5-methyl-cis-dienelactone <=> 2-Chloro-5-methylmaleylacetate. 2-Chloro-5-methyl-cis-dienelactone + H2O <=> 2-Chloro-5-methylmaleylacetate (R09222, EC 3.1.1.45). Catalysed by carboxymethylenebutenolidase: H7F38_03145.
- 3-O-Methylgallate <=> 2-Pyrone-4,6-dicarboxylate. 3-O-Methylgallate + Oxygen <=> 2-Pyrone-4,6-dicarboxylate + Methanol (R04280, EC 1.13.11.8). Catalysed by protocatechuate 4,5-dioxygenase, alpha chain: H7F38_22080; protocatechuate 4,5-dioxygenase, beta chain: H7F38_22085.
- Gallate <=> (1E)-4-Oxobut-1-ene-1,2,4-tricarboxylate. Gallate + Oxygen <=> (1E)-4-Oxobut-1-ene-1,2,4-tricarboxylate (R09565, EC 1.13.11.8). Catalysed by protocatechuate 4,5-dioxygenase, alpha chain: H7F38_22080; protocatechuate 4,5-dioxygenase, beta chain: H7F38_22085.
- 3-O-Methylgallate <=> 4-Carboxy-2-hydroxy-6-methoxy-6-oxohexa-2,4-dienoate. 3-O-Methylgallate + Oxygen <=> 4-Carboxy-2-hydroxy-6-methoxy-6-oxohexa-2,4-dienoate (R09272, EC 1.13.11.8). Catalysed by protocatechuate 4,5-dioxygenase, alpha chain: H7F38_22080; protocatechuate 4,5-dioxygenase, beta chain: H7F38_22085.
- (4S)-Limonene-1,2-epoxide <=> (1R,2R,4S)-Limonene-1,2-diol. (4S)-Limonene-1,2-epoxide + H2O <=> (1R,2R,4S)-Limonene-1,2-diol (R09387, EC 3.3.2.8). Catalysed by limonene-1,2-epoxide hydrolase: H7F38_14455.
- 1D-chiro-Inositol <=> 1-Keto-D-chiro-inositol. 1D-chiro-Inositol + NAD+ <=> 1-Keto-D-chiro-inositol + NADH + H+ (R09951, EC 1.1.1.369). Catalysed by myo-inositol 2-dehydrogenase / D-chiro-inositol 1-dehydrogenase: H7F38_06370, H7F38_23465.
- Methanesulfonic acid <=> Sulfite. Methanesulfonic acid + Reduced FMN + Oxygen <=> FMN + Sulfite + H2O + Formaldehyde (R10206, EC 1.14.14.34, 1.14.14.5). Catalysed by FMN reductase: H7F38_07365, H7F38_08700; alkanesulfonate monooxygenase: H7F38_08690.
- 3,24-Dioxocholest-4-en-26-oyl-CoA <=> 3-Oxochol-4-en-24-oyl-CoA. 3,24-Dioxocholest-4-en-26-oyl-CoA + CoA <=> 3-Oxochol-4-en-24-oyl-CoA + Propanoyl-CoA (R13467, EC 2.3.1.16). Catalysed by acetyl-CoA acyltransferase: H7F38_01025, H7F38_13225.
- 3,22-Dioxochol-4-en-24-oyl-CoA <=> 3-Oxopregnene-20-carboxyl-CoA. 3,22-Dioxochol-4-en-24-oyl-CoA + CoA <=> 3-Oxopregnene-20-carboxyl-CoA + Acetyl-CoA (R13471, EC 2.3.1.16). Catalysed by acetyl-CoA acyltransferase: H7F38_01025, H7F38_13225.
- 3-[(3aS,4S,5R,7aS)-5-Hydroxy-7a-methyl-1-oxooctahydro-1H-inden-4-yl]-3-oxopropanoyl-CoA <=> (3aS,4S,5R,7aS)-5-Hydroxy-7a-methyl-1-oxooctahydro-1H-indene-4-carboxyl-CoA + Acetyl-CoA. 3-[(3aS,4S,5R,7aS)-5-Hydroxy-7a-methyl-1-oxooctahydro-1H-inden-4-yl]-3-oxopropanoyl-CoA + CoA <=> (3aS,4S,5R,7aS)-5-Hydroxy-7a-methyl-1-oxooctahydro-1H-indene-4-carboxyl-CoA + Acetyl-CoA (R13479, EC 2.3.1.16). Catalysed by acetyl-CoA acyltransferase: H7F38_01025, H7F38_13225.
- 9-Carboxy-6-methyl-3,7-dioxononanoyl-CoA <=> 7-Carboxy-4-methyl-5-oxoheptanoyl-CoA. 9-Carboxy-6-methyl-3,7-dioxononanoyl-CoA + CoA <=> 7-Carboxy-4-methyl-5-oxoheptanoyl-CoA + Acetyl-CoA (R13483, EC 2.3.1.16). Catalysed by acetyl-CoA acyltransferase: H7F38_01025, H7F38_13225.
- Guanidine <=> Carboxyguanidine. ATP + Guanidine + HCO3- <=> ADP + Orthophosphate + Carboxyguanidine (R13626, EC 6.3.4.26). Catalysed by urea/guanidine carboxylase: H7F38_06940.

Name of this pathway: Microbial metabolism in diverse environments - Nakamurella sp. PAMC28650
KEGG pathway naka01120

Modules complete in this genome:
- Pentose phosphate pathway (Pentose phosphate cycle) (M00004)
- Pentose phosphate pathway, oxidative phase, glucose-6P => ribulose-5P (M00006)
- Pentose phosphate pathway, non-oxidative phase, fructose-6P => ribose-5P (M00007)
- Assimilatory sulfate reduction, sulfate => H2S (M00176)
- Assimilatory nitrate reduction, nitrate => ammonia (M00531)
- Phosphate acetyltransferase-acetate kinase pathway, acetyl-CoA => acetate (M00579)
- CAM (Crassulacean acid metabolism), dark (M00168)
